Citric Acid Cycle in an organism or community that the file does not name
Subsystem of ZS_bin_11_pep (JianfengLiu1/Biohydrogen_GEMs_iMeta), a genome-scale metabolic model of an organism or community that the file does not name. It holds 7 reactions and 5 genes.
The model file names no subsystems; reactions are grouped by the subsystem or pathway that their identifiers have in BiGG, VMH, KEGG or MetaCyc, so a group may be only a fragment of its pathway.

1. Citrate synthase (CS), EC 2.3.3.1, 2.3.3.16, 2.3.3.3
   Acetyl-CoA + H2O + Oxaloacetate => Citrate + Coenzyme A + H+  (cytosol)
   Genes: ZS_bin_11_GM000268

2. Aconitate hydratase (ACONT), EC 4.2.1.3
   Citrate <=> Isocitrate  (cytosol)
   Genes: ZS_bin_11_GM001176

3. Aconitase (half-reaction B, Isocitrate hydro-lyase) (ACONTb), EC 4.2.1.3
   Cis-Aconitate + H2O <=> Isocitrate  (cytosol)
   Genes: ZS_bin_11_GM001176

4. Isocitrate dehydrogenase (NADP) (ICDHyr), EC 1.1.1.42
   Isocitrate + Nicotinamide adenine dinucleotide phosphate <=> 2-Oxoglutarate + CO2 + Nicotinamide adenine dinucleotide phosphate - reduced  (cytosol)
   Genes: ZS_bin_11_GM001177

5. 2-Oxogluterate dehydrogenase (AKGDH), EC 1.2.1.52, 1.2.4.2, 1.8.1.4, 2.3.1.61
   2-Oxoglutarate + Coenzyme A + Nicotinamide adenine dinucleotide => CO2 + Nicotinamide adenine dinucleotide - reduced + Succinyl-CoA  (cytosol)
   Genes: ZS_bin_11_GM000482

6. Aconitase (half-reaction A, Citrate hydro-lyase) (ACONTa), EC 4.2.1.3
   Citrate <=> Cis-Aconitate + H2O  (cytosol)
   Genes: ZS_bin_11_GM001176

7. Fumarase (FUM), EC 4.2.1.2
   Fumarate + H2O <=> L-Malate  (cytosol)
   Genes: ZS_bin_11_GM000533